Glyoxylate and dicarboxylate metabolism in Enterobacter ludwigii
Subsystem of 299767.18 (emmamglass/ProbioticsAndWomensHealth), a genome-scale metabolic model of Enterobacter ludwigii. It holds 13 reactions and 32 genes.
The model file names no subsystems; reactions are grouped by the subsystem or pathway that their identifiers have in BiGG, VMH, KEGG or MetaCyc, so a group may be only a fragment of its pathway.
Identifiers like elg:BH714_01775 are KEGG genes, often of other species, which seem to stand in for this genome's matching genes.

1. CAT, EC 1.11.1.21, 1.11.1.6
   2 H2O2 → O2 + 2 H2O  (cytosol)
   Genes: elg:BH714_01775 or elg:BH714_05320

2. Hydroxypyruvate Aldose-Ketose-Isomerase, EC 5.3.1.22
   Hydroxypyruvate ⇌ Tartronate semialdehyde  (cytosol)
   Genes: obj:EIO64_07070

3. (R)-Glycerate:NADP+ oxidoreductase, EC 1.1.1.60
   NADP + Glycerate ⇌ NADPH + H+ + Tartronate semialdehyde  (cytosol)
   Genes: elg:BH714_20135

4. 2-Hydroxy-3-Oxopropionate Reductase, EC 1.1.1.60
   NAD + Glycerate ⇌ NADH + H+ + Tartronate semialdehyde  (cytosol)
   Genes: elg:BH714_20135

5. Formyltetrahydrofolate Hydrolase, EC 3.5.1.10
   H2O + 10-Formyltetrahydrofolate ⇌ Formate + H+ + Tetrahydrofolate  (cytosol)
   Genes: eec:EcWSU1_02595

6. Nad+ Oxidoreductase, EC 1.17.1.9, 1.2.1.2
   Formate + NAD → NADH + CO2  (cytosol)
   Genes: smw:SMWW4_v1c00720 or rhey:FEE42_11490 or meu:ACJ67_12650 or elg:BH714_14810 or boi:BLM15_12070 or pfq:QQ39_17330 or atu:Atu1548 or eec:EcWSU1_04471 or sth:STH3295 or eec:EcWSU1_04468 or elg:BH714_14805 or kln:LH22_01920

7. Aminomethyltransferase, EC 1.4.4.2, 1.8.1.4, 2.1.2.10
   NAD + Glycine + Tetrahydrofolate ⇌ NADH + CO2 + NH3 + 5-10-Methylenetetrahydrofolate  (cytosol)
   Genes: pub:SAR11_1303 or eec:EcWSU1_03703 or hje:HacjB3_13565 or elg:BH714_21250 or lne:FZC33_26180 or eec:EcWSU1_00732 or eec:EcWSU1_03702

8. Phosphoglycolate Phosphatase, Glyoxysomal, EC 3.1.3.18
   2-Phosphoglycolate + H2O → Phosphate + Glycolate  (cytosol)
   Genes: bme:BMEI1446 or eec:EcWSU1_04172

9. (S)-2-Hydroxy-Acid Oxidase, EC 1.1.3.15
   Glycolate + O2 → Glyoxalate + H2O2  (cytosol)
   Genes: nfn:NFRAN_1443

10. Glyoxylate Reductase (Nadp+), EC 1.1.1.26, 1.1.1.79
   NADP + Glycolate ⇌ NADPH + Glyoxalate + H+  (cytosol)
   Genes: eec:EcWSU1_00184 or elg:BH714_04235

11. 2-Keto-4-Hydroxyglutaric Aldolase, EC 4.1.3.16, 4.1.3.42
   4-Hydroxy-2-oxoglutarate ⇌ Pyruvate + Glyoxalate  (cytosol)
   Genes: elg:BH714_09630

12. ICL, EC 4.1.3.1
   D-threo-Isocitric acid ⇌ Succinate + Glyoxalate  (cytosol)
   Genes: elg:BH714_18920

13. 1,2-Ethanediol:Nad+ Oxidoreductase, EC 1.1.1.77
   1,2-Ethanediol + NAD ⇌ NADH + H+ + Glycolaldehyde  (cytosol)
   Genes: elg:BH714_10025